One subsystem of 939 (emmaatlls/git_repository_emma), a genome-scale metabolic model of an organism or community that the file does not name: 19 reactions and 17 genes.
The model file names no subsystems; reactions are grouped by the subsystem or pathway that their identifiers have in BiGG, VMH, KEGG or MetaCyc, so a group may be only a fragment of its pathway.

1. L 3 aminoisobutyrate transaminase
   L-Alanine + (S)-Methylmalonate semialdehyde ⇌ L-3-Amino-isobutanoate + Pyruvate  (cytosol)
   Genes: GFFONJ_00848

2. 2-aceto-2-hydroxybutanoate synthase, EC 2.2.1.6
   2-Oxobutanoate + H+ + Pyruvate → (S)-2-Aceto-2-hydroxybutanoate + CO2  (cytosol)
   Genes: GFFONJ_03059 or (GFFONJ_03059 and GFFONJ_03060)

3. Ketol-acid reductoisomerase (2-Acetolactate), EC 1.1.1.86
   (S)-2-Aceto-2-hydroxybutanoate + H+ + NADPH ⇌ (R)-2,3-Dihydroxy-3-methylpentanoate + NADP+  (cytosol)
   Genes: GFFONJ_03080

4. Dihydroxy-acid dehydratase (2,3-dihydroxy-3-methylpentanoate), EC 4.2.1.9
   (R)-2,3-Dihydroxy-3-methylpentanoate → (S)-3-Methyl-2-oxopentanoate + H2O  (cytosol)
   Genes: GFFONJ_01513 or GFFONJ_02373 or GFFONJ_03505

5. Isoleucine transaminase, EC 2.6.1.42
   2-Oxoglutarate + L-Isoleucine ⇌ (S)-3-Methyl-2-oxopentanoate + L-Glutamate  (cytosol)
   Genes: GFFONJ_02793

6. Leucine transaminase, EC 2.6.1.42, 2.6.1.6, 2.6.1.67
   2-Oxoglutarate + L-Leucine ⇌ 4-Methyl-2-oxopentanoate + L-Glutamate  (cytosol)
   Genes: GFFONJ_02793

7. Acetolactate synthase, EC 2.2.1.6
   H+ + 2 Pyruvate → (S)-2-Acetolactate + CO2  (cytosol)
   Genes: GFFONJ_03059 or (GFFONJ_03059 and GFFONJ_03060)

8. Ketol-acid reductoisomerase (2,3-dihydroxy-3-methylbutanoate), EC 1.1.1.383, 1.1.1.86
   (R)-2,3-Dihydroxy-3-methylbutanoate + NADP+ ⇌ (S)-2-Acetolactate + H+ + NADPH  (cytosol)
   Genes: GFFONJ_03080

9. Valine-pyruvate aminotransferase, EC 2.6.1.66
   3-Methyl-2-oxobutanoate + L-Alanine ⇌ Pyruvate + L-Valine  (cytosol)
   Genes: GFFONJ_03628

10. Acyl CoA dehydrogenase  isobutyryl CoA, EC 1.3.99.2
   2 Isobutyryl-CoA + O2 → 2 2-Methylprop-2-enoyl-CoA + 2 H2O  (cytosol)
   Genes: GFFONJ_04303

11. Dihydroxy-acid dehydratase (2,3-dihydroxy-3-methylbutanoate), EC 4.2.1.9
   (R)-2,3-Dihydroxy-3-methylbutanoate → 3-Methyl-2-oxobutanoate + H2O  (cytosol)
   Genes: GFFONJ_01513 or GFFONJ_02373 or GFFONJ_03505

12. 2-isopropylmalate synthase, EC 2.3.3.13
   3-Methyl-2-oxobutanoate + Acetyl-CoA + H2O → 3-Carboxy-3-hydroxy-4-methylpentanoate + CoA + H+  (cytosol)
   Genes: GFFONJ_00021 or GFFONJ_03086

13. 2-isopropylmalate hydratase, EC 4.2.1.33
   2-Isopropylmaleate + H2O ⇌ 3-Carboxy-3-hydroxy-4-methylpentanoate  (cytosol)
   Genes: GFFONJ_01323 or (GFFONJ_01323 and GFFONJ_01339)

14. 3-isopropylmalate dehydrogenase, EC 1.1.1.85
   3-Carboxy-2-hydroxy-4-methylpentanoate + NAD+ → 3-Carboxy-4-methyl-2-oxopentanoate + H+ + NADH  (cytosol)
   Genes: GFFONJ_01336

15. 2-Oxo-4-methyl-3-carboxypentanoate decarboxylation, EC 1.1.1.85
   3-Carboxy-4-methyl-2-oxopentanoate + H+ → 4-Methyl-2-oxopentanoate + CO2  (cytosol)
   Genes: none (spontaneous)

16. 3-isopropylmalate dehydratase, EC 4.2.1.33
   3-Carboxy-2-hydroxy-4-methylpentanoate ⇌ 2-Isopropylmaleate + H2O  (cytosol)
   Genes: GFFONJ_01323 or (GFFONJ_01323 and GFFONJ_01339)

17. Methylmalonate semialdehyde dehydrogenase, EC 1.2.1.27
   2-Methyl-3-oxopropanoate + CoA + NAD+ → CO2 + NADH + Propanoyl-CoA  (cytosol)
   Genes: GFFONJ_04213

18. L-threonine deaminase, EC 4.3.1.19
   L-Threonine → 2-Oxobutanoate + Ammonium  (cytosol)
   Genes: GFFONJ_02199

19. Isoleucine biosynthesi step i
   2-Oxobutanoate + Hydroxy ethyl Thiamin diphosphate → (S)-2-Aceto-2-hydroxybutanoate + Thiamine diphosphate  (cytosol)
   Genes: GFFONJ_03059

Subsystem: Valine, leucine, and isoleucine metabolism